AGORA2 Burkholderia cenocepacia H111: Pentose and glucuronate interconversions
Organism: Burkholderia cenocepacia H111
27 reactions and 46 genes.

1. 2,5-dioxopentanoate:NADP+ 5-oxidoreductase, EC 1.2.1.3, 1.2.1.26
   2,5-Dioxopentanoate + H2O + NADP+ <=> 2-Oxoglutarate + 2 H+ + NADPH  (cytosol)
   Genes: I35_RS22025 or I35_RS23415 or I35_RS30850
   MetaNetX MNXR5727

2. 2-dehydro-3-deoxy-D-pentonate aldolase
   2-Dehydro-3-deoxy-L-pentonate <=> glycolaldehyde + Pyruvate  (cytosol)
   Genes: WP_006496740.1

3. 2-Dehydro-3-deoxy-D-fuconate glycolaldehyde
   2-Dehydro-3-deoxy-D-fuconate <=> (R)-lactaldehyde + Pyruvate  (cytosol)
   Genes: WP_006496740.1

4. arabinose-5-phosphate isomerase, EC 5.3.1.13
   D-ribulose 5-phosphate(2-) <=> D-Arabinose 5-phosphate  (cytosol)
   Genes: I35_RS14275 or I35_RS17240
   MetaNetX MNXR300

5. ATP:D-arabinose 5-phosphotransferase
   D-Arabinose + ATP <=> ADP + D-Arabinose 5-phosphate + H+  (cytosol)
   Genes: WP_006496741.1 or I35_RS02435
   MetaNetX MNXR8073

6. D-arabitol dehydrogenase, EC 1.1.1.11
   D-Arabitol + NAD+ <=> H+ + NADH + D-xylulose  (cytosol)
   Genes: (WP_006496490.1 or I35_RS13295) or (WP_006496490.1 or I35_RS13295)
   MetaNetX MNXR81453

7. xylose isomerase, EC 5.3.1.5
   aldehydo-D-xylose <=> D-xylulose  (cytosol)
   Genes: (I35_RS31855 or xylA [WP_006483287.1] or WP_043205655.1) or (WP_006489351.1 or I35_RS09535)
   MetaNetX MNXR93714

8. altronate hydrolase, EC 4.2.1.7
   D-Altronate => 2-Dehydro-3-deoxy-D-gluconate + H2O  (cytosol)
   MetaNetX MNXR686

9. 2-dehydro-3-deoxygluconokinase, EC 2.7.1.178, 2.7.1.45
   2-Dehydro-3-deoxy-D-gluconate + ATP => 2-Dehydro-3-deoxy-D-gluconate 6-phosphate + ADP + H+  (cytosol)
   Genes: I35_RS08850

10. 2-deoxy-D-gluconate 3-dehydrogenase
   2-Dehydro-3-deoxy-D-gluconate + NAD+ <=> 2,5-Diketo-3-deoxy-D-gluconate + H+ + NADH  (cytosol)
   Genes: I35_RS17245 or WP_006494598.1 or I35_RS16735 or WP_006494529.1

11. L-arabinose isomerase, EC 5.3.1.4
   L-arabinose <=> L-Ribulose  (cytosol)
   Genes: I35_RS20980 or I35_RS03185 or I35_RS22410 or I35_RS13645 or I35_RS25055 or I35_RS31025 or I35_RS27595 or I35_RS20345 or I35_RS29330
   MetaNetX MNXR5440

12. 2-dehydro-L-gulonate reductase (NADPH)
   2-Dehydro-L-gulonate + H+ + NADPH <=> L-Idonate + NADP+  (cytosol)
   Genes: WP_006494978.1

13. 2-deoxy-D-gluconate 3-dehydrogenase
   2-Deoxy-D-gluconate + NAD+ <=> 3-Dehydro-2-deoxy-D-gluconate + H+ + NADH  (cytosol)
   Genes: WP_006494529.1 or I35_RS16735 or WP_006494598.1 or I35_RS17245

14. D ribose aldose ketose isomerase
   D-ribose <=> D-ribulose  (cytosol)
   Genes: I35_RS21040
   MetaNetX MNXR71594

15. D-Gluconate:NAD+ 5-oxidoreductase
   D-gluconate + NAD+ <=> 5-Dehydro-D-gluconate + H+ + NADH  (cytosol)
   Genes: WP_034201869.1

16. D-Galactono-1,4-lactone hydroxyacylhydrolase
   gamma-D-Galactonolactone + H2O <=> D-Galactonate + H+  (cytosol)
   Genes: arfB [WP_006483724.1]

17. glucuronate isomerase (D-glucuronate), EC 5.3.1.12
   D-glucuronate <=> D-Fructuronate  (cytosol)
   MetaNetX MNXR2849

18. Mannonate oxidoreductase, EC 1.1.1.57
   D-Mannonate + NAD+ <=> D-Fructuronate + H+ + NADH  (cytosol)
   MetaNetX MNXR3421

19. glucuronate isomerase (D-galacturonate), EC 5.3.1.12
   D-Galacturonate <=> D-Tagaturonate  (cytosol)
   MetaNetX MNXR84894

20. tagaturonate reductase, EC 1.1.1.58
   D-Altronate + NAD+ <=> H+ + NADH + D-Tagaturonate  (cytosol)
   MetaNetX MNXR4977

21. D-mannonate hydrolyase, EC 4.2.1.8
   D-Mannonate => 2-Dehydro-3-deoxy-D-gluconate + H2O  (cytosol)
   Genes: WP_043204777.1 or I35_RS24105
   MetaNetX MNXR3617

22. L-ribulose-5-phosphate 3-epimerase, EC 5.1.3.22, 5.-.-.-
   L-Ribulose 5-phosphate <=> L-Xylulose 5-phosphate  (cytosol)
   Genes: 1055524.3.315_38.peg
   MetaNetX MNXR5347

23. L-ribulose-phosphate 4-epimerase, EC 5.1.3.4
   L-Ribulose 5-phosphate <=> D-xylulose 5-phosphate(2-)  (cytosol)
   Genes: WL90_RS15550 [WP_034201266.1] or WL90_RS34115 [WP_043204485.1]
   MetaNetX MNXR4588

24. UDP-4-deoxy-4-formamido-L-arabinose:undecaprenyl-phosphate 4-deoxy-4-formamido-L-arabinosyltransferase
   Uridine 5-diphospho-beta-(4-deoxy-4-formamido-L-arabinose) + Undecaprenyl phosphate <=> Undecaprenyl phosphate alpha-L-Ara4FN + UDP  (cytosol)
   Genes: I35_RS26015

25. UDP-glucose 4,6-hydro-lyase (UDP-4-dehydro-6-deoxy-D-glucose-forming)
   UDPglucose <=> H2O + UDP-4-dehydro-6-deoxy-D-glucose  (cytosol)
   Genes: I35_RS24105 or WP_043204777.1

26. UDPglucoseNAD+ oxidoreductase, EC 1.1.1.22
   H2O + 2 NAD+ + UDPglucose <=> 3 H+ + 2 NADH + UDP-D-glucuronate  (cytosol)
   Genes: I35_RS20355 or WP_006496155.1 or I35_RS25760 or WP_006497289.1 or I35_RS04605 or WP_006486856.1
   MetaNetX MNXR70030

27. D-Xylonate hydro-lyase, EC 4.2.1.82
   D-Xylonate => 2-Dehydro-3-deoxy-D-xylonate + H2O  (cytosol)
   Genes: I35_RS31940 or I35_RS31940
   MetaNetX MNXR8578